MODELRICHARDS 2016 (fcentler/microbialSim): Menaquinone and Phylloquinone Biosynthesis
Organism: an organism or community that the file does not name
7 reactions.

1. O-succinylbenzoate-CoA synthase (rxn02832[c0]), EC 4.2.1.-, 4.2.1.113
   H2O + Succinylbenzoate <=> SHCHC  (cytosol)

2. O-Succinylbenzoate:CoA ligase (AMP-forming) (rxn02831[c0]), EC 6.2.1.26
   H+ + CoA + ATP + Succinylbenzoate <=> PPi + AMP + Succinylbenzoyl-CoA  (cytosol)

3. rxn05024 (rxn05024[c0]), EC 4.1.3.36
   H+ + Succinylbenzoyl-CoA => H2O + 1,4-Dihydroxy-2-naphthoyl-CoA  (cytosol)

4. Chorismate hydroxymutase (rxn01258[c0]), EC 5.4.4.2, 5.4.99.6
   Chorismate <=> Isochorismate  (cytosol)

5. 2-succinyl-5-enolpyruvyl-6-hydroxy-3-cyclohexene-1-carboxylate (rxn11702[c0]), EC 2.2.1.9
   H+ + 2-Oxoglutarate + Isochorismate => CO2 + 2-Succinyl-5-enolpyruvyl-6-hydroxy-3-cyclohexene-1-carboxylate  (cytosol)

6. 2-succinyl-6-hydroxy-2,4-cyclohexadiene-1-carboxylate synthase (rxn11703[c0]), EC 4.2.99.20
   2-Succinyl-5-enolpyruvyl-6-hydroxy-3-cyclohexene-1-carboxylate => Pyruvate + SHCHC  (cytosol)

7. O-Succinylbenzoyl-CoA 1,4-dihydroxy-2-naphthoate-lyase (rxn02898[c0]), EC 4.1.3.36
   CoA + 1-4-Dihydroxy-2-naphthoate => Succinylbenzoyl-CoA  (cytosol)